A KEGG organism pathway
Organism: Nocardioides sp. TF02-7 (Prokaryotes > Bacteria > Actinomycetota > Nocardioides)
Projected from a reference pathway through KEGG orthologs, so not all of it need apply to this organism.
Only part of this genome's gene assignments is listed here.

## Reactions
3-Hydroxy-3-(4-methylpent-3-en-1-yl)glutaryl-CoA => 7-Methyl-3-oxo-6-octenoyl-CoA. 3-Hydroxy-3-(4-methylpent-3-en-1-yl)glutaryl-CoA <=> 7-Methyl-3-oxo-6-octenoyl-CoA + Acetate (R08090, EC 4.1.3.4). Catalysed by hydroxymethylglutaryl-CoA lyase: MF408_10315.
(2E)-5-Methylhexa-2,4-dienoyl-CoA => 3-Hydroxy-5-methylhex-4-enoyl-CoA. (2E)-5-Methylhexa-2,4-dienoyl-CoA + H2O <=> 3-Hydroxy-5-methylhex-4-enoyl-CoA (R08093, EC 4.2.1.17). Catalysed by enoyl-CoA hydratase: MF408_01070.
cis-2-Methyl-5-isopropylhexa-2,5-dienoyl-CoA => 3-Hydroxy-2,6-dimethyl-5-methylene-heptanoyl-CoA. cis-2-Methyl-5-isopropylhexa-2,5-dienoyl-CoA + H2O <=> 3-Hydroxy-2,6-dimethyl-5-methylene-heptanoyl-CoA (R06411, EC 4.2.1.17). Catalysed by enoyl-CoA hydratase: MF408_01070.
trans-2-Methyl-5-isopropylhexa-2,5-dienoyl-CoA => 3-Hydroxy-2,6-dimethyl-5-methylene-heptanoyl-CoA. trans-2-Methyl-5-isopropylhexa-2,5-dienoyl-CoA + H2O <=> 3-Hydroxy-2,6-dimethyl-5-methylene-heptanoyl-CoA (R06412, EC 4.2.1.17). Catalysed by enoyl-CoA hydratase: MF408_01070.

The pathway described above: Pinene, camphor and geraniol degradation - Nocardioides sp. TF02-7
KEGG pathway nof00907
Class: Metabolism > Metabolism of terpenoids and polyketides
